# Alanine, aspartate and glutamate metabolism - Altererythrobacter sp. BO-6
KEGG pathway alh00250
Organism: Altererythrobacter sp. BO-6 (Prokaryotes > Bacteria > Alphaproteobacteria > Altererythrobacter)
Derived from the reference map by orthology, which does not show that the pathway is active here.
Class: Metabolism > Amino acid metabolism

Reactions:
- Succinate semialdehyde => Succinate. Succinate semialdehyde + NAD+ + H2O <=> Succinate + NADH + H+ (R00713, EC 1.2.1.16). Catalysed by succinate-semialdehyde dehydrogenase / glutarate-semialdehyde dehydrogenase: G6N82_10425, G6N82_13030.
- Succinate semialdehyde => Succinate. Succinate semialdehyde + NADP+ + H2O <=> Succinate + NADPH + H+ (R00714, EC 1.2.1.16, 1.2.1.79). Catalysed by succinate-semialdehyde dehydrogenase / glutarate-semialdehyde dehydrogenase: G6N82_10425, G6N82_13030.
- L-Glutamate <=> Ammonia + 2-Oxoglutarate. L-Glutamate + NAD+ + H2O <=> 2-Oxoglutarate + Ammonia + NADH + H+ (R00243, EC 1.4.1.2). Catalysed by glutamate dehydrogenase: G6N82_08100.
- L-Glutamate => L-Glutamine. ATP + L-Glutamate + Ammonia <=> ADP + Orthophosphate + L-Glutamine (R00253, EC 6.3.1.2). Catalysed by glutamine synthetase: glnA (G6N82_12550).
- L-Glutamine => Ammonia + L-Glutamate. L-Glutamine + H2O <=> L-Glutamate + Ammonia (R00256, EC 3.5.1.2, 6.3.5.5). Catalysed by carbamoyl-phosphate synthase large subunit: carB (G6N82_01600); carbamoyl-phosphate synthase small subunit: carA (G6N82_01610); phosphoribosylformylglycinamidine synthase subunit PurQ / glutaminase: purQ (G6N82_03775).
- L-Glutamine => Carbamoyl phosphate. 2 ATP + L-Glutamine + HCO3- + H2O <=> 2 ADP + Orthophosphate + L-Glutamate + Carbamoyl phosphate (R00575, EC 6.3.5.5). Catalysed by carbamoyl-phosphate synthase large subunit: carB; carbamoyl-phosphate synthase small subunit: carA.
- L-Glutamine => D-Glucosamine 6-phosphate. L-Glutamine + D-Fructose 6-phosphate <=> L-Glutamate + D-Glucosamine 6-phosphate (R00768, EC 2.6.1.16). Catalysed by glutamine---fructose-6-phosphate transaminase (isomerizing): glmS (G6N82_03795).
- L-Glutamine => 5-Phosphoribosylamine. 5-Phosphoribosylamine + Diphosphate + L-Glutamate <=> L-Glutamine + 5-Phospho-alpha-D-ribose 1-diphosphate + H2O (R01072, EC 2.4.2.14). Catalysed by amidophosphoribosyltransferase: G6N82_00310.
- (S)-1-Pyrroline-5-carboxylate <=> L-Glutamate. (S)-1-Pyrroline-5-carboxylate + NAD+ + 2 H2O <=> L-Glutamate + NADH + H+ (R00707, EC 1.2.1.88). Catalysed by RHH-type transcriptional regulator, proline utilization regulon repressor / proline dehydrogenase / delta 1-pyrroline-5-carboxylate dehydrogenase: putA (G6N82_12840).
- (S)-1-Pyrroline-5-carboxylate <=> L-Glutamate. (S)-1-Pyrroline-5-carboxylate + NADP+ + 2 H2O <=> L-Glutamate + NADPH + H+ (R00708, EC 1.2.1.88). Catalysed by RHH-type transcriptional regulator, proline utilization regulon repressor / proline dehydrogenase / delta 1-pyrroline-5-carboxylate dehydrogenase: putA.
- Pyruvate => L-Alanine. L-Alanine + NAD+ + H2O <=> Pyruvate + Ammonia + NADH + H+ (R00396, EC 1.4.1.1). Catalysed by alanine dehydrogenase: ald (G6N82_07285).
- L-Aspartate => Oxaloacetate. L-Aspartate + H2O + Oxygen <=> Oxaloacetate + Ammonia + Hydrogen peroxide (R00357, EC 1.4.3.16). Catalysed by L-aspartate oxidase: nadB (G6N82_07550).
- L-Asparagine => L-Aspartate. L-Asparagine + H2O <=> L-Aspartate + Ammonia (R00485, EC 3.5.1.1). Catalysed by L-asparaginase: G6N82_04085; L-asparaginase / beta-aspartyl-peptidase: G6N82_06425, G6N82_05280.
- L-Aspartate <=> D-Aspartate (R00491, EC 5.1.1.13). Catalysed by aspartate racemase: G6N82_03845.
- L-Aspartate <=> L-Asparagine. ATP + L-Aspartate + L-Glutamine + H2O <=> AMP + Diphosphate + L-Asparagine + L-Glutamate (R00578, EC 6.3.5.4). Catalysed by asparagine synthase (glutamine-hydrolysing): asnB (G6N82_09005), asnB (G6N82_09035).
- L-Aspartate => N6-(1,2-Dicarboxyethyl)-AMP. GTP + IMP + L-Aspartate <=> GDP + Orthophosphate + N6-(1,2-Dicarboxyethyl)-AMP (R01135, EC 6.3.4.4). Catalysed by adenylosuccinate synthase: G6N82_12920.
- N6-(1,2-Dicarboxyethyl)-AMP => Fumarate. N6-(1,2-Dicarboxyethyl)-AMP <=> Fumarate + AMP (R01083, EC 4.3.2.2). Catalysed by adenylosuccinate lyase: G6N82_14575.
- N-(L-Arginino)succinate => Fumarate. N-(L-Arginino)succinate <=> Fumarate + L-Arginine (R01086, EC 4.3.2.1). Catalysed by argininosuccinate lyase: argH (G6N82_12945).
